# Cardiolipin Biosynthesis CL(i-12:0/a-13:0/i-15:0/i-20:0)[rac] (SMP0408370)

Organism: Mus musculus
Category: Metabolite Pathway / Metabolic

## Summary
Cardiolipin (CL) is an important component of the inner mitochondrial membrane where it constitutes about 20% of the total lipid composition. It is essential for the optimal function of numerous enzymes that are involved in mitochondrial energy metabolism (Wikipedia). Cardiolipin biosynthesis occurs mainly in the mitochondria, but there also exists an alternative synthesis route for CDP-diacylglycerol that takes place in the endoplasmic reticulum. This second route may supplement this pathway. All membrane-localized enzymes are coloured dark green in the image. First, dihydroxyacetone phosphate (or glycerone phosphate) from glycolysis is used by the cytosolic enzyme glycerol-3-phosphate dehydrogenase [NAD(+)] to synthesize sn-glycerol 3-phosphate. Second, the mitochondrial outer membrane enzyme glycerol-3-phosphate acyltransferase esterifies an acyl-group to the sn-1 position of sn-glycerol 3-phosphate to form 1-acyl-sn-glycerol 3-phosphate (lysophosphatidic acid or LPA). Third, the enzyme 1-acyl-sn-glycerol-3-phosphate acyltransferase converts LPA into phosphatidic acid (PA or 1,2-diacyl-sn-glycerol 3-phosphate) by esterifying an acyl-group to the sn-2 position of the glycerol backbone. PA is then transferred to the inner mitochondrial membrane to continue cardiolipin synthesis. Fourth, magnesium-dependent phosphatidate cytidylyltransferase catalyzes the conversion of PA into CDP-diacylglycerol. Fifth, CDP-diacylglycerol--glycerol-3-phosphate 3-phosphatidyltransferase synthesizes phosphatidylglycerophosphate (PGP). Sixth, phosphatidylglycerophosphatase and protein-tyrosine phosphatase dephosphorylates PGP to form phosphatidylglycerol (PG). Last, cardiolipin synthase catalyzes the synthesis of cardiolipin by transferring a phosphatidyl group from a second CDP-diacylglycerol to PG. It requires a divalent metal cation cofactor.

## Reactions among these elements
1. Dihydroxyacetone phosphate + NADH => Glycerol 3-phosphate + NAD; catalysed by Glycerol-3-phosphate dehydrogenase [NAD(+)], cytoplasmic (Gpd1)
2. Isododecanoyl-CoA + Glycerol 3-phosphate => Coenzyme A + LysoPA(i-12:0/0:0); catalysed by Glycerol-3-phosphate acyltransferase
3. LysoPA(i-12:0/0:0) + Anteisotridecanoyl-CoA => PA(i-12:0/a-13:0) + Coenzyme A; catalysed by 1-Acyl-sn-glycerol-3-phosphate acyltransferase epsilon
4. Cytidine triphosphate + PA(i-12:0/a-13:0) => Pyrophosphate + CDP-DG(i-12:0/a-13:0); catalysed by Phosphatidate cytidylyltransferase 2
5. CDP-DG(i-12:0/a-13:0) + Glycerol 3-phosphate => PGP(i-12:0/a-13:0) + Cytidine monophosphate; catalysed by CDP-diacylglycerol--glycerol-3-phosphate 3-phosphatidyltransferase, mitochondrial

## Proteins
Glycerol-3-phosphate dehydrogenase [NAD(+)], cytoplasmic (Gpd1, P13707); Glycerol-3-phosphate dehydrogenase [NAD(+)], cytoplasmic (Gpd1, Q5DTS5); 1-Acyl-sn-glycerol-3-phosphate acyltransferase epsilon (Agpat5, Q9D1E8); 1-acyl-sn-glycerol-3-phosphate acyltransferase epsilon (Agpat5, Q8CGN6); Phosphatidate cytidylyltransferase 2 (Cds2, Q99L43); Phosphatidate cytidylyltransferase 2 (Cds2, Q6NSU1); CDP-diacylglycerol--glycerol-3-phosphate 3-phosphatidyltransferase, mitochondrial (Pgs1, Q8BHF7); CDP-diacylglycerol--glycerol-3-phosphate 3-phosphatidyltransferase, mitochondrial (Pgs1, Q8R4R7); Phosphatidylglycerophosphatase and protein-tyrosine phosphatase 1 (Ptpmt1, Q66GT5); Phosphatidylglycerophosphatase and protein-tyrosine phosphatase 1 (Ptpmt1, Q9D622); Glycerol-3-phosphate acyltransferase; Cardiolipin synthase

## Genes in the diagram
Gpam, Crls1

## Metabolites
Anteisotridecanoyl-CoA; CDP-DG(i-12:0/a-13:0); CDP-DG(i-15:0/i-20:0); Coenzyme A; Cytidine monophosphate; Cytidine triphosphate; Dihydroxyacetone phosphate; Glycerol 3-phosphate; Hydrogen Ion; Isododecanoyl-CoA; LysoPA(i-12:0/0:0); NAD; NADH; PA(i-12:0/a-13:0); PG(16:0/16:0); PGP(i-12:0/a-13:0); Phosphate; Pyrophosphate; Water

## References
PMID 3027100, PMID 3755721, PMID 3015943, PMID 1721057, PMID 16682971, PMID 16141072